One subsystem of Phenylobacterium-zucineum (paromita98/RECONSTRUCTION-OF-GENOME-SCALE-METABOLIC-MODEL), a genome-scale metabolic model of Phenylobacterium zucineum: 6 reactions and 4 genes.

reaction | equation | compartment | EC | gene rule | PMID
acetyl-CoA:L-serine O-acetyltransferase | Acetyl-CoA + L-Serine => CoA + O-Acetyl-L-serine | cytosol | 2.3.1.30 | NC_011144_1_2518288_2517539 | -
O3-acetyl-L-serine:hydrogen-sulfide 2-amino-2-carboxyethyltransferase | O-Acetyl-L-serine + H2S => Acetate + L-Cysteine | cytosol | 2.5.1.47 | NC_011144_1_3800440_3799517 | -
O3-Acetyl-L-serine acetate-lyase (adding hydrogen sulfide) | O-Acetyl-L-serine + H2S2O3 <=> H+ + Acetate + S-sulfocysteine | cytosol | 2.5.1.47 | NC_011144_1_3800440_3799517 | -
cysteine synthase (Selenide) | O-Acetyl-L-serine + Selenide <=> H+ + Acetate + L-Selenocysteine | cytosol | 2.5.1.47 | NC_011144_1_3800440_3799517 | -
O3-Acetyl-L-serine acetate-lyase (adding hydrogen sulfide) | O-Acetyl-L-serine + Selenide => H+ + Acetate + Selenocysteine | cytosol | 2.5.1.47 | NC_011144_1_3800440_3799517 | -
O3-acetyl-L-serine:thiosulfate 2-amino-2-carboxyethyltransferase (reducing, L-cysteine-forming) | O-Acetyl-L-serine + H2S2O3 + trdrd => H+ + Acetate + Sulfite + L-Cysteine + trdox | cytosol | 2.5.1.49 | NC_011144_1_2050760_2049498 or NC_011144_1_3358276_3359415 or NC_011144_1_3800440_3799517 | -

Subsystem: L-cysteine biosynthesis I